Terpenoid backbone biosynthesis in Lactobacillus gasseri
Subsystem of Lactobacillus gasseri strain 494_LGAS (Tjmoutinho/Lactobacillus), a genome-scale metabolic model of Lactobacillus gasseri. It holds 9 reactions and 11 genes.
The model file names no subsystems; reactions are grouped by the subsystem or pathway that their identifiers have in BiGG, VMH, KEGG or MetaCyc, so a group may be only a fragment of its pathway.

1. ATP:(R)-mevalonate 5-phosphotransferase (rxn01607_c), EC 2.7.1.36
   ATP + Mevalonic acid <-> ADP + H+ + 5-phosphomevalonate  (cytosol)
   Genes: (1596__SBML_DOT!SBML_DOT__peg_._2397 or 1596__SBML_DOT!SBML_DOT__peg_._243 or 1596__SBML_DOT!SBML_DOT__peg_._667) or 1596__SBML_DOT!SBML_DOT__peg_._2210

2. ATP:(R)-5-phosphomevalonate phosphotransferase (rxn02322_c), EC 2.7.4.2
   ATP + H+ + 5-phosphomevalonate <-> ADP + 5-diphosphomevalonate  (cytosol)
   Genes: 1596__SBML_DOT!SBML_DOT__peg_._2395

3. ATP:(R)-5-diphosphomevalonate carboxy-lyase (adding ATP; isopentenyl-diphosphate-forming) (rxn00829_c), EC 4.1.1.33
   ATP + 5-diphosphomevalonate -> ADP + Phosphate + CO2 + Isopentenyldiphosphate  (cytosol)
   Genes: 1596__SBML_DOT!SBML_DOT__peg_._2396

4. trans,trans-Farnesyl-diphosphate:isopentenyl-diphosphate farnesyltranstransferase (rxn01486_c), EC 2.5.1.29
   Isopentenyldiphosphate + Farnesyldiphosphate -> PPi + H+ + Geranylgeranyl diphosphate  (cytosol)
   Genes: 1596__SBML_DOT!SBML_DOT__peg_._3020

5. Isopentenyl-diphosphate delta3-delta2-isomerase (rxn00830_c), EC 5.3.3.2
   Isopentenyldiphosphate <-> DMAPP  (cytosol)
   Genes: 1596__SBML_DOT!SBML_DOT__peg_._2394

6. Dimethylallyl-diphosphate:isopentenyl-diphosphate (rxn01213_c), EC 2.5.1.1
   Isopentenyldiphosphate + DMAPP -> PPi + H+ + Geranyldiphosphate  (cytosol)
   Genes: 1596__SBML_DOT!SBML_DOT__peg_._1350

7. Geranyl-diphosphate:isopentenyl-diphosphate geranyltrans-transferase (rxn01466_c), EC 2.5.1.10
   Isopentenyldiphosphate + Geranyldiphosphate -> PPi + H+ + Farnesyldiphosphate  (cytosol)
   Genes: 1596__SBML_DOT!SBML_DOT__peg_._1350 or 1596__SBML_DOT!SBML_DOT__peg_._1350

8. Undecaprenyl diphosphate synthase (rxn09345_c), EC 2.5.1.31
   8 Isopentenyldiphosphate + Farnesyldiphosphate <-> 8 PPi + 8 H+ + Bactoprenyl diphosphate  (cytosol)
   Genes: 1596__SBML_DOT!SBML_DOT__peg_._1917

9. (R)-Mevalonate:NAD+ oxidoreductase (CoA-acetylating) (rxn01500_c), EC 1.1.1.88
   2 NAD + CoA + Mevalonic acid <-> 2 NADH + 2 H+ + HMG-CoA  (cytosol)
   Genes: 1596__SBML_DOT!SBML_DOT__peg_._622